De Novo Triacylglycerol Biosynthesis TG(i-20:0/a-13:0/i-18:0) (SMP0111163, PW112206)

Organism: Bos taurus
Category: Metabolic
Propagated by homology from PW041142

Steps
1. NADH + Dihydroxyacetone phosphate + Hydrogen Ion => NAD + Glycerol 3-phosphate; catalyst: Glycerol-3-phosphate dehydrogenase [NAD(+)], cytoplasmic (GPD1)
2. Isoeicosanoyl-CoA + Glycerol 3-phosphate => Coenzyme A + LPA(i-20:0/0:0); catalyst: Dihydroxyacetone phosphate acyltransferase (GNPAT)
3. Transport: LPA(i-20:0/0:0) [Mitochondrial Outer Membrane] => LPA(i-20:0/0:0) [Endoplasmic Reticulum Membrane]
4. Anteisotridecanoyl-CoA + LPA(i-20:0/0:0) => Coenzyme A + PA(i-20:0/a-13:0); catalyst: 1-acyl-sn-glycerol-3-phosphate acyltransferase alpha (AGPAT1)
5. Water + PA(i-20:0/a-13:0) => DG(i-20:0/a-13:0/0:0) + Phosphate; catalyst: Lipin 1 (LPIN1)
6. Isooctadecanoyl-CoA + DG(i-20:0/a-13:0/0:0) => Coenzyme A + TG(i-20:0/a-13:0/i-18:0); catalyst: Diacylglycerol O-acyltransferase 1 (DGAT1)

Linked pathways
Glycolysis via Dihydroxyacetone phosphate

Proteins
Glycerol-3-phosphate dehydrogenase [NAD(+)], cytoplasmic (GPD1, Q5EA88); Dihydroxyacetone phosphate acyltransferase (GNPAT, A4IF87); Lipin 1 (LPIN1, E1BPE8); Diacylglycerol O-acyltransferase 1 (DGAT1, Q8MK44); 1-acyl-sn-glycerol-3-phosphate acyltransferase alpha (AGPAT1, Q95JH2)

Metabolites
Anteisotridecanoyl-CoA; Coenzyme A; DG(i-20:0/a-13:0/0:0); Dihydroxyacetone phosphate; Glycerol 3-phosphate; Hydrogen Ion; Isoeicosanoyl-CoA; Isooctadecanoyl-CoA; LPA(i-20:0/0:0); NAD; NADH; PA(i-20:0/a-13:0); Phosphate; TG(i-20:0/a-13:0/i-18:0); Water

Description
A triglyceride (TG, triacylglycerol, TAG, or triacylglyceride) is an ester derived from glycerol and three fatty acids. Triglycerides are the main constituents of body fat in humans and other animals, as well as vegetable fat. They are also present in the blood to enable the bidirectional transference of adipose fat and blood glucose from the liver, and are a major component of human skin oils (Wikipedia). De novo biosynthesis of triglycerides is also known as the phosphatidic acid pathway, and it is mainly associated with the liver and adipose tissue. All membrane-localized enzymes are coloured dark green in the image. First, dihydroxyacetone phosphate (or glycerone phosphate) from glycolysis is used by the cytosolic enzyme glycerol-3-phosphate dehydrogenase [NAD(+)] to synthesize sn-glycerol 3-phosphate. Second, the mitochondrial outer membrane enzyme glycerol-3-phosphate acyltransferase esterifies an acyl-group to the sn-1 position of sn-glycerol 3-phosphate to form 1-acyl-sn-glycerol 3-phosphate (lysophosphatidic acid or LPA). The next three steps are localized to the endoplasmic reticulum membrane. The enzyme 1-acyl-sn-glycerol-3-phosphate acyltransferase converts LPA into phosphatidic acid (1,2-diacyl-sn-glycerol 3-phosphate) by esterifying an acyl-group to the sn-2 position of the glycerol backbone. Next, magnesium-dependent phosphatidate phosphatase catalyzes the conversion of phosphatidic acid into diacylglycerol. Last, the enzyme diacylglycerol O-acyltransferase synthesizes triacylglycerol from diacylglycerol and a fatty acyl-CoA.

References
PMID 8944226